Pantothenate and CoA biosynthesis in Streptococcus pneumoniae (strain Hungary19A-6)
Subsystem of Path2Models BMID000000140429, a genome-scale metabolic model of Streptococcus pneumoniae (strain Hungary19A-6). It holds 15 reactions and 23 genes.
The model assigns no subsystems; reactions are grouped by the KEGG pathway of their KEGG reaction, so a group may be only a fragment of its pathway. Arrows are two-way because the pipeline did not curate directions.

1. pyruvate:pyruvate acetaldehydetransferase (decarboxylating) (MNXR392_i), EC 2.2.1.6, 4.1.3.18
   H(+) + 2 pyruvate <-> CO(2) + 2-acetyllactate  (intracellular)
   Genes: SPH_0551 or SPH_0552 or MetaCyc_GHY0_541_MONOMER or MetaCyc_GHY0_542_MONOMER
   KEGG R00006, R00226

2. 2,3-Dihydroxy-3-methylbutanoate:NADP+ oxidoreductase (isomerizing) (MNXR3145_i), EC 1.1.1.86
   H(+) + 2-acetyllactate + NADPH <-> NADP(+) + 2,3-dihydroxy-3-methylbutanoate  (intracellular)
   Genes: SPH_0553 or MetaCyc_GHY0_543_MONOMER
   KEGG R03051, R04439

3. 2,3-Dihydroxy-3-methylbutanoate hydro-lyase (MNXR1535_i), EC 4.2.1.9
   2,3-dihydroxy-3-methylbutanoate <-> H2O + 3-methyl-2-oxobutanoate  (intracellular)
   Genes: SPH_2318 or MetaCyc_GHY0_2281_MONOMER
   KEGG R01209, R04441

4. L-Valine:2-oxoglutarate aminotransferase (MNXR32586_i), EC 2.6.1.42, 2.6.1.6
   3-methyl-2-oxobutanoate + L-glutamate <-> L-valine zwitterion + 2-oxoglutarate  (intracellular)
   Genes: SPH_0955 or SPH_2136 or MetaCyc_GHY0_935_MONOMER
   KEGG R01214

5. N-[(R)-4'-Phosphopantothenoyl]-L-cysteine carboxy-lyase (MNXR4382_i), EC 4.1.1.36
   H(+) + N-[(R)-4-phosphonatopantothenoyl]-L-cysteinate <-> CO(2) + D-pantetheine 4'-phosphate  (intracellular)
   Genes: SPH_1346 or MetaCyc_GHY0_1319_MONOMER
   KEGG R03269

6. ATP:pantothenate 4'-phosphotransferase (MNXR5843_i), EC 2.7.1.33, 2.7.1.34
   H(+) + D-pantetheine 4'-phosphate + ADP <-> pantetheine + ATP  (intracellular)
   Genes: SPH_0937
   KEGG R02971

7. ATP:pantetheine-4'-phosphate adenylyltransferase (MNXR4514_i), EC 2.7.7.3
   H(+) + ATP + D-pantetheine 4'-phosphate <-> diphosphate(3-) + 3'-dephospho-CoA(2-)  (intracellular)
   Genes: SPH_2111 or MetaCyc_GHY0_2076_MONOMER
   KEGG R03035

8. ATP:dephospho-CoA 3'-phosphotransferase (MNXR1772_i), EC 2.7.1.24
   H(+) + CoA + ADP <-> ATP + 3'-dephospho-CoA(2-)  (intracellular)
   Genes: SPH_1072 or MetaCyc_GHY0_1053_MONOMER
   KEGG R00130

9. Dephospho-CoA nucleotidohydrolase (MNXR1773_i), EC 3.6.1.9
   H2O + 3'-dephospho-CoA(2-) <-> 2 H(+) + AMP + D-pantetheine 4'-phosphate  (intracellular)
   Genes: SPH_2111
   KEGG R03036

10. [Acyl-carrier-protein] 4'-pantetheine-phosphohydrolase (MNXR35616_i), EC 3.1.4.14
   H2O + holo-[acyl-carrier protein] <-> apo-[acyl-carrier protein] + D-pantetheine 4'-phosphate  (intracellular)
   KEGG R01623

11. CoA:apo-[acyl-carrier-protein] pantetheinephosphotransferase (MNXR35618_i), EC 2.7.8.-, 2.7.8.7
   CoA + apo-[acyl-carrier protein] <-> adenosine 3',5'-bisphosphate + holo-[acyl-carrier protein]  (intracellular)
   Genes: SPH_1803 or MetaCyc_GHY0_1772_MONOMER
   KEGG R01625

12. (R)-4'-Phosphopantothenate:L-cysteine ligase (MNXR4401_i), EC 6.3.2.5
   H(+) + diphosphate(3-) + AMP + N-[(R)-4-phosphonatopantothenoyl]-L-cysteinate <-> ATP + (R)-4'-phosphopantothenate + L-cysteine zwitterion  (intracellular)
   Genes: SPH_1345
   KEGG R04230

13. (R)-4'-Phosphopantothenate:L-cysteine ligase (MNXR4400_i), EC 6.3.2.5
   (R)-4'-phosphopantothenate + L-cysteine zwitterion + CTP(3-) <-> H(+) + diphosphate(3-) + CMP + N-[(R)-4-phosphonatopantothenoyl]-L-cysteinate  (intracellular)
   Genes: SPH_1345 or MetaCyc_GHY0_1318_MONOMER
   KEGG R04231

14. ATP:pantothenate 4'-phosphotransferase (MNXR15661_i), EC 2.7.1.33
   H(+) + N-[(R)-4-phosphonatopantothenoyl]-L-cysteinate + ADP <-> ATP + N-[(R)-pantothenoyl]-L-cysteinate  (intracellular)
   Genes: SPH_0937
   KEGG R04391

15. ATP:pantothenate 4'-phosphotransferase (MNXR4362_i), EC 2.7.1.33
   H(+) + (R)-4'-phosphopantothenate + ADP <-> ATP + (R)-pantothenate  (intracellular)
   Genes: SPH_0937 or MetaCyc_GHY0_917_MONOMER
   KEGG R03018